IMP synthesis in Arabidopsis thaliana
Subsystem of Model Exported from COBRA Toolbox (emilpaulitz/PCM), a genome-scale metabolic model of Arabidopsis thaliana. It holds 6 reactions and 10 genes.

1. AICAR transformylase (AICARTf_h), EC 2.1.2.3
   10-Formyltetrahydrofolate + 5-amino-1-(5-phospho-D-ribosyl)imidazole-4-carboxamide => 5,6,7,8-Tetrahydrofolate + 5-Formamidoimidazole-4-carboxamide ribotide  (chloroplast)
   Genes: LOC113284117 or LOC113316657 or lcl_NC_039358.1_prot_XP_026420597.1_6899 or lcl_NC_039362.1_prot_XP_026389321.1_5906

2. PRAM_GAR lygase (PRAGL_h), EC 6.3.4.13
   Adenosine 5-triphosphate + Glycine + 5-phospho-beta-D-ribosylaminium => Adenosine 5-diphosphate + Orthophosphate + H+, proton + 5-phosphoribosylglycineamide  (chloroplast)
   Genes: LOC113302143 or LOC113356357

3. MTHF_nfgar formyltransferase (MTHFT_h), EC 2.1.2.2
   10-Formyltetrahydrofolate + 5-phosphoribosylglycineamide => H+, proton + 5,6,7,8-Tetrahydrofolate + 5-phosphoribosyl-formylglycinamide  (chloroplast)
   Genes: LOC113310005

4. FGAM_L-glutamate amido-ligase (FGAMAL_h), EC 6.3.5.3
   H2O, water + Adenosine 5-triphosphate + Glutamine + 5-phosphoribosyl-formylglycinamide => Adenosine 5-diphosphate + Orthophosphate + Glutamate + H+, proton + 5-phosphoribosyl-N-formyl glycineamidine  (chloroplast)

5. 2-Formamido-5-phospo-ribosyl acetamide cyclo-ligase (FPAL_h), EC 6.3.3.1
   Adenosine 5-triphosphate + 5-phosphoribosyl-N-formyl glycineamidine => Adenosine 5-diphosphate + Orthophosphate + H+, proton + 5-Aminoimidazole ribonucleotide  (chloroplast)
   Genes: LOC113287048 or LOC113288559

6. SAICAR synthetase (SAICARS_h), EC 6.3.2.6
   Adenosine 5-triphosphate + Aspartate + 5-amino-1-(5-phosphonato-D-ribosyl)imidazolium-4-carboxylate => Adenosine 5-diphosphate + Orthophosphate + 2 H+, proton + (2S)-2-[5-amino-1-(5-O-phosphonato-beta-D-ribosyl)imidazole-4-carboxamido]succinate  (chloroplast)
   Genes: LOC113283982

Genes: LOC113284117, LOC113316657, lcl_NC_039358.1_prot_XP_026420597.1_6899, lcl_NC_039362.1_prot_XP_026389321.1_5906, LOC113287048, LOC113288559, LOC113310005, LOC113302143, LOC113356357, LOC113283982